One subsystem of TBhypo3838 (joshamilton/Hamilton_acI_2017), a genome-scale metabolic model of an organism or community that the file does not name: 11 reactions and 7 genes.
The model file names no subsystems; reactions are grouped by the subsystem or pathway that their identifiers have in BiGG, VMH, KEGG or MetaCyc, so a group may be only a fragment of its pathway.

1. GTP 7,8-8,9-dihydrolase, EC 3.5.4.16
   GTP -> Formamidopyrimidine nucleoside triphosphate  (cytosol)
   Genes: TBhypo3838_CDS_655 or TBhypo3838_CDS_823

2. Formamidopyrimidine nucleoside triphosphate 7,8-8,9-dihydrolase, EC 3.5.4.16
   Formamidopyrimidine nucleoside triphosphate <-> Formate + 2,5-Diaminopyrimidine nucleoside triphosphate  (cytosol)
   Genes: TBhypo3838_CDS_655 or TBhypo3838_CDS_823

3. GTP 7,8-8,9-dihydrolase, EC 3.5.4.16
   2,5-Diaminopyrimidine nucleoside triphosphate <-> 2,5-Diamino-6-(5'-triphosphoryl-3',4'-trihydroxy-2'-oxopentyl)- amino-4-oxopyrimidine  (cytosol)
   Genes: TBhypo3838_CDS_655 or TBhypo3838_CDS_823

4. 2-Amino-4-hydroxy-6-(erythro-1,2,3-trihydroxypropyl), EC 3.5.4.16
   2,5-Diamino-6-(5'-triphosphoryl-3',4'-trihydroxy-2'-oxopentyl)- amino-4-oxopyrimidine -> 7,8-Dihydroneopterin 3'-triphosphate  (cytosol)
   Genes: TBhypo3838_CDS_655 or TBhypo3838_CDS_823

5. Tetrahydrofolate:L-glutamate gamma-ligase (ADP-forming), EC 6.3.2.17
   L-Glutamate + Tetrahydrofolate -> THF-L-glutamate  (cytosol)
   Genes: TBhypo3838_CDS_862 and TBhypo3838_CDS_862

6. 2-Amino-4-hydroxy-6-(D-erythro-1,2,3-trihydroxypropyl)-7,8-, EC 4.1.2.25
   Dihydroneopterin <-> Glycolaldehyde + 6-hydroxymethyl dihydropterin  (cytosol)
   Genes: TBhypo3838_CDS_657

7. 2-Amino-4-hydroxy-6-hydroxymethyl-7,8-dihydropteridine:4-, EC 2.5.1.15
   ABEE + 6-hydroxymethyl dihydropterin <-> Dihydropteroate  (cytosol)
   Genes: TBhypo3838_CDS_656

8. 7,8-dihydropteroate:L-glutamate ligase (ADP-forming), EC 6.3.2.12, 6.3.2.17
   L-Glutamate + Dihydropteroate -> Dihydrofolate  (cytosol)
   Genes: TBhypo3838_CDS_862 and TBhypo3838_CDS_862

9. ATP:2-amino-4-hydroxy-6-hydroxymethyl-7,8-dihydropteridine, EC 2.7.6.3
   6-hydroxymethyl dihydropterin <-> 2-Amino-4-hydroxy-6-hydroxymethyl-7-8-dihydropteridinediphosphate  (cytosol)
   Genes: TBhypo3838_CDS_658

10. 2-Amino-4-hydroxy-6-hydroxymethyl-7,8-dihydropteridine-, EC 2.5.1.15
   ABEE + 2-Amino-4-hydroxy-6-hydroxymethyl-7-8-dihydropteridinediphosphate -> Dihydropteroate  (cytosol)
   Genes: TBhypo3838_CDS_656

11. chorismate:L-glutamine aminotransferase, EC 2.6.1.85
   Chorismate <-> ADC  (cytosol)
   Genes: TBhypo3838_CDS_879 or TBhypo3838_CDS_879

Genes: TBhypo3838_CDS_655, TBhypo3838_CDS_823, TBhypo3838_CDS_862, TBhypo3838_CDS_656, TBhypo3838_CDS_657, TBhypo3838_CDS_658, TBhypo3838_CDS_879

Subsystem: Folate biosynthesis